# Cardiolipin Biosynthesis CL(a-13:0/a-25:0/a-13:0/a-25:0) (SMP0044957, PW045861)

Organism: Homo sapiens
Category: Disease

## Description
Cardiolipin (CL) is an important component of the inner mitochondrial membrane where it constitutes about 20% of the total lipid composition. It is essential for the optimal function of numerous enzymes that are involved in mitochondrial energy metabolism. (Wikipedia) Cardiolipin biosynthesis occurs mainly in the mitochondria, but there also exists an alternative synthesis route for CDP-diacylglycerol that takes place in the endoplasmic reticulum. This second route may supplement this pathway. All membrane-localized enzymes are coloured dark green in the image. First, dihydroxyacetone phosphate (or glycerone phosphate) from glycolysis is used by the cytosolic enzyme glycerol-3-phosphate dehydrogenase [NAD(+)] to synthesize sn-glycerol 3-phosphate. Second, the mitochondrial outer membrane enzyme glycerol-3-phosphate acyltransferase esterifies an acyl-group to the sn-1 position of sn-glycerol 3-phosphate to form 1-acyl-sn-glycerol 3-phosphate (lysophosphatidic acid or LPA). Third, the enzyme 1-acyl-sn-glycerol-3-phosphate acyltransferase converts LPA into phosphatidic acid (PA or 1,2-diacyl-sn-glycerol 3-phosphate) by esterifying an acyl-group to the sn-2 position of the glycerol backbone. PA is then transferred to the inner mitochondrial membrane to continue cardiolipin synthesis. Fourth, magnesium-dependent phosphatidate cytidylyltransferase catalyzes the conversion of PA into CDP-diacylglycerol. Fifth, CDP-diacylglycerol--glycerol-3-phosphate 3-phosphatidyltransferase synthesizes phosphatidylglycerophosphate (PGP). Sixth, phosphatidylglycerophosphatase and protein-tyrosine phosphatase dephosphorylates PGP to form phosphatidylglycerol (PG). Last, cardiolipin synthase catalyzes the synthesis of cardiolipin by transferring a phosphatidyl group from a second CDP-diacylglycerol to PG. It requires a divalent metal cation cofactor. Newly synthesized cardiolipins undergo remodeling, a process carried out by the enzyme tafazzin. A mutated tafazzin gene disrupts this post-synthetic remodeling and causes Barth syndrome (BTHS), an X-linked human disease (PMID: 16973164). BTHS patients seem to lack acyl specificity and consequently, many potential cardiolipin species can exist (PMID: 16226238).

## Proteins
Phosphatidate cytidylyltransferase 2 (CDS2, O95674); Cardiolipin synthase (CRLS1, Q9UJA2); CDP-diacylglycerol--glycerol-3-phosphate 3-phosphatidyltransferase, mitochondrial (PGS1, Q32NB8); Glycerol-3-phosphate acyltransferase 1, mitochondrial (GPAM, Q9HCL2); Glycerol-3-phosphate dehydrogenase [NAD(+)], cytoplasmic (GPD1, P21695); Phosphatidylglycerophosphatase and protein-tyrosine phosphatase 1 (PTPMT1, Q8WUK0); 1-acyl-sn-glycerol-3-phosphate acyltransferase epsilon (AGPAT5, Q9NUQ2)

## Metabolites
Anteisopentacosanoyl-CoA; Anteisotridecanoyl-CoA; CDP-DG(a-13:0/a-25:0); CL(a-13:0/a-25:0/a-13:0/a-25:0); Coenzyme A; Cytidine monophosphate; Cytidine triphosphate; Dihydroxyacetone phosphate; Glycerol 3-phosphate; Hydrogen Ion; LPA(a-13:0/0:0); NAD; NADH; PA(a-13:0/a-25:0); PG(a-13:0/a-25:0); PGP(a-13:0/a-25:0); Phosphate; Pyrophosphate; Water

## Reactions and transport
1. NADH + Dihydroxyacetone phosphate + Hydrogen Ion => NAD + Glycerol 3-phosphate; enzyme: Glycerol-3-phosphate dehydrogenase [NAD(+)], cytoplasmic (GPD1)
2. Anteisotridecanoyl-CoA + Glycerol 3-phosphate => Coenzyme A + LPA(a-13:0/0:0); enzyme: Glycerol-3-phosphate acyltransferase 1, mitochondrial (GPAM)
3. Anteisopentacosanoyl-CoA + LPA(a-13:0/0:0) => Coenzyme A + PA(a-13:0/a-25:0); enzyme: 1-acyl-sn-glycerol-3-phosphate acyltransferase epsilon (AGPAT5)
4. Cytidine triphosphate + PA(a-13:0/a-25:0) => CDP-DG(a-13:0/a-25:0) + Pyrophosphate; enzyme: Phosphatidate cytidylyltransferase 2 (CDS2); EC 2.7.7.41
5. CDP-DG(a-13:0/a-25:0) + Glycerol 3-phosphate => PGP(a-13:0/a-25:0) + Cytidine monophosphate; enzyme: CDP-diacylglycerol--glycerol-3-phosphate 3-phosphatidyltransferase, mitochondrial (PGS1); EC 2.7.8.5
6. PGP(a-13:0/a-25:0) + Water => PG(a-13:0/a-25:0) + Phosphate; enzyme: Phosphatidylglycerophosphatase and protein-tyrosine phosphatase 1 (PTPMT1)
7. CDP-DG(a-13:0/a-25:0) + PG(a-13:0/a-25:0) => Cytidine monophosphate + CL(a-13:0/a-25:0/a-13:0/a-25:0); enzyme: Cardiolipin synthase (CRLS1)

## Linked pathways
Glycolysis via Dihydroxyacetone phosphate

## References
PMID 16678169, PMID 21173190, PMID 22409430, PMID 18238778, PMID 16460752, PMID 24549054, PMID 7772607, PMID 14702039, PMID 17974005